Pathway: Ascorbate and aldarate metabolism - Arthrobacter sp. MN05-02
KEGG pathway artm00053
Organism: Arthrobacter sp. MN05-02 (Prokaryotes > Bacteria > Actinomycetota > Arthrobacter)
The steps and any description are KEGG's general ones. This genome's genes are matched to them by orthology.
Only part of this genome's gene assignments is listed here.
Class: Metabolism > Carbohydrate metabolism

Reactions
* beta-D-Glucuronoside => D-Glucuronate. H2O + beta-D-Glucuronoside <=> D-Glucuronate + Alcohol (R01478, EC 3.2.1.31). Catalysed by beta-glucuronidase: uidA (MN0502_31880).
